Glycine, serine and threonine metabolism - Anabaena sp. 90
KEGG pathway anb00260
Organism: Anabaena sp. 90 (Prokaryotes > Bacteria > Cyanobacteriota > Anabaena)
Derived from the reference map by orthology, which does not show that the pathway is active here.
Only part of this genome's gene assignments is listed here.
Class: Metabolism > Amino acid metabolism

Threonine biosynthesis, aspartate => homoserine => threonine (module M00018, complete in this genome)
(1) L-Aspartate => 4-Phospho-L-aspartate. ATP + L-Aspartate <=> ADP + 4-Phospho-L-aspartate (R00480, EC 2.7.2.4). Catalysed by aspartate kinase: lysC (ANA_C11753).
(2) 4-Phospho-L-aspartate => L-Aspartate 4-semialdehyde. L-Aspartate 4-semialdehyde + Orthophosphate + NADP+ <=> 4-Phospho-L-aspartate + NADPH + H+ (R02291, EC 1.2.1.11). Catalysed by aspartate-semialdehyde dehydrogenase: asd (ANA_C10087).
(3) L-Aspartate 4-semialdehyde <=> L-Homoserine. L-Homoserine + NAD+ <=> L-Aspartate 4-semialdehyde + NADH + H+ (R01773, EC 1.1.1.3). Catalysed by homoserine dehydrogenase: ANA_C12306. Alternatively: L-Homoserine + NADP+ <=> L-Aspartate 4-semialdehyde + NADPH + H+ (R01775, EC 1.1.1.3). Catalysed by homoserine dehydrogenase: ANA_C12306.
(4) L-Homoserine => O-Phospho-L-homoserine. ATP + L-Homoserine <=> ADP + O-Phospho-L-homoserine (R01771, EC 2.7.1.39). Catalysed by homoserine kinase: thrB (ANA_C11136).
(5) O-Phospho-L-homoserine => L-Threonine. O-Phospho-L-homoserine + H2O <=> L-Threonine + Orthophosphate (R01466, EC 4.2.3.1). Catalysed by threonine synthase: thrC (ANA_C13331), thrC (ANA_C20238).

Glycine cleavage system (module M00621, complete in this genome)
(1) Glycine + Lipoylprotein <=> [Protein]-S8-aminomethyldihydrolipoyllysine + CO2 (R03425, EC 1.4.4.2). Catalysed by glycine cleavage system P protein (glycine dehydrogenase): gcvP (ANA_C13314).
(2) [Protein]-S8-aminomethyldihydrolipoyllysine + Tetrahydrofolate <=> Dihydrolipoylprotein + 5,10-Methylenetetrahydrofolate + Ammonia (R04125, EC 2.1.2.10). Catalysed by glycine cleavage system T protein (aminomethyltransferase): gcvT (ANA_C12416).
(3) Dihydrolipoylprotein => Lipoylprotein. Dihydrolipoylprotein + NAD+ <=> Lipoylprotein + NADH + H+ (R03815, EC 1.8.1.4). Catalysed by dihydrolipoyl dehydrogenase: lpdA (ANA_C12570).
(4) From the substrate of step 2: Glycine + Tetrahydrofolate => Ammonia + 5,10-Methylenetetrahydrofolate. Glycine + Tetrahydrofolate + NAD+ <=> 5,10-Methylenetetrahydrofolate + Ammonia + CO2 + NADH + H+ (R01221, EC 1.4.1.27). Catalysed by glycine cleavage system P protein (glycine dehydrogenase): gcvP; dihydrolipoyl dehydrogenase: lpdA; glycine cleavage system T protein (aminomethyltransferase): gcvT; glycine cleavage system H protein: gcvH (ANA_C12417).

Further reactions
- Glycine <=> L-Serine. 5,10-Methylenetetrahydrofolate + Glycine + H2O <=> Tetrahydrofolate + L-Serine (R00945, EC 2.1.2.1). Catalysed by glycine hydroxymethyltransferase: ANA_C10390.
- L-Serine => Pyruvate. L-Serine <=> Pyruvate + Ammonia (R00220, EC 4.3.1.19). Catalysed by threonine dehydratase: ilvA (ANA_C10904).
- 3-Phospho-D-glycerate <=> 3-Phosphonooxypyruvate. 3-Phospho-D-glycerate + NAD+ <=> 3-Phosphonooxypyruvate + NADH + H+ (R01513, EC 1.1.1.95). Catalysed by D-3-phosphoglycerate dehydrogenase / 2-oxoglutarate reductase: ANA_C13336.
- Aminoacetone => Methylglyoxal. Aminoacetone + H2O + Oxygen <=> Methylglyoxal + Ammonia + Hydrogen peroxide (R02529, EC 1.4.3.21). Catalysed by primary-amine oxidase: tynA (ANA_C12068).
- Glycine <=> Glyoxylate. Glycine + 2-Oxoglutarate <=> Glyoxylate + L-Glutamate (R00372, EC 2.6.1.44). Catalysed by alanine-glyoxylate transaminase / serine-glyoxylate transaminase / serine-pyruvate transaminase: ANA_C10532.
- L-Allothreonine => L-2-Amino-3-oxobutanoic acid. L-Allothreonine + NADP+ <=> L-2-Amino-3-oxobutanoic acid + NADPH + H+ (R10851, EC 1.1.1.381). Catalysed by 3-hydroxy acid dehydrogenase / malonic semialdehyde reductase: ANA_C12847.
- L-Threonine => 2-Oxobutanoate. L-Threonine <=> 2-Oxobutanoate + Ammonia (R00996, EC 4.3.1.19). Catalysed by threonine dehydratase: ilvA.
- L-Serine <=> Hydroxypyruvate. L-Serine + Pyruvate <=> Hydroxypyruvate + L-Alanine (R00585, EC 2.6.1.51). Catalysed by alanine-glyoxylate transaminase / serine-glyoxylate transaminase / serine-pyruvate transaminase: ANA_C10532.
- L-Serine <=> Glycine. L-Serine + Glyoxylate <=> Hydroxypyruvate + Glycine (R00588, EC 2.6.1.45). Catalysed by alanine-glyoxylate transaminase / serine-glyoxylate transaminase / serine-pyruvate transaminase: ANA_C10532.
- L-Serine => L-Tryptophan. L-Serine + Indoleglycerol phosphate <=> L-Tryptophan + D-Glyceraldehyde 3-phosphate + H2O (R02722, EC 4.2.1.20). Catalysed by tryptophan synthase alpha chain: trpA (ANA_C10878); tryptophan synthase beta chain: trpB (ANA_C10214).
- D-Glycerate => 3-Phospho-D-glycerate. ATP + D-Glycerate <=> ADP + 3-Phospho-D-glycerate (R01514, EC 2.7.1.31). Catalysed by D-glycerate 3-kinase: ANA_C13739.
- 2-Phospho-D-glycerate <=> 3-Phospho-D-glycerate (R01518, EC 5.4.2.12). Catalysed by 2,3-bisphosphoglycerate-independent phosphoglycerate mutase: ANA_C11303.

Modules complete in this genome
- Threonine biosynthesis, aspartate => homoserine => threonine (M00018)
- Glycine cleavage system (M00621)
